Nicotinate and nicotinamide metabolism in Phocaeicola coprophilus DSM 18228 = JCM 13818
Subsystem of . (ModelSEED/MicrobiomeNotebooks), a genome-scale metabolic model of Phocaeicola coprophilus DSM 18228 = JCM 13818. It holds 17 reactions and 18 genes.
The model file names no subsystems; reactions are grouped by the subsystem or pathway that their identifiers have in BiGG, VMH, KEGG or MetaCyc, so a group may be only a fragment of its pathway.

- H2O + NAD => AMP + 2 H+ + Nicotinamide ribonucleotide in the cytosol. NAD+ phosphohydrolase (EC 3.6.1.22, 3.6.1.9), encoded by BCCKNC_12310.
- H2O + Nicotinamide ribonucleotide => Phosphate + N-Ribosylnicotinamide in the cytosol. Nicotinamide ribonucleotide phosphohydrolase (EC 3.1.3.5), encoded by BCCKNC_01390 or BCCKNC_01395 or BCCKNC_12335 or BCCKNC_02415.
- Phosphate + N-Ribosylnicotinamide <=> H+ + Nicotinamide + Ribose 1-phosphate in the cytosol. N-Ribosylnicotinamide:orthophosphate ribosyltransferase (EC 2.4.2.1), encoded by BCCKNC_02985 or BCCKNC_15595.
- H2O + Nicotinamide => NH3 + Niacin in the cytosol. Nicotinamide amidohydrolase (EC 3.5.1.19, 3.5.1.4), encoded by BCCKNC_12195.
- H2O + ATP + PRPP + Niacin => ADP + Phosphate + PPi + H+ + Nicotinate ribonucleotide in the cytosol. nicotinic acid mononucleotide pyrophosphorylase (EC 2.4.2.11, 6.3.4.21), encoded by BCCKNC_01815 or BCCKNC_12200.
- H2O + Nicotinate ribonucleotide => Phosphate + Nicotinate D-ribonucleoside in the cytosol. Nicotinate D-ribonucleotide phosphohydrolase (EC 3.1.3.5), encoded by BCCKNC_01390 or BCCKNC_01395 or BCCKNC_12335 or BCCKNC_02415 or BCCKNC_07680.
- Phosphate + Nicotinate D-ribonucleoside <=> H+ + Niacin + Ribose 1-phosphate in the cytosol. Nicotinate D-ribonucleoside:orthophosphate ribosyltransferase (EC 2.4.2.1), encoded by BCCKNC_02985 or BCCKNC_15595.
- PPi + Nicotinate ribonucleotide <=> PRPP + Niacin in the cytosol. Nicotinate D-ribonucleotide:diphosphate phosphoribosyltransferase (EC 2.4.2.11), encoded by BCCKNC_01815 or BCCKNC_12200.
- H+ + PRPP + Quinolinate => CO2 + PPi + Nicotinate ribonucleotide in the cytosol. Nicotinate-nucleotide:pyrophosphate phosphoribosyltransferase (carboxylating) (EC 2.4.2.19), encoded by BCCKNC_16935.
- H2O + Nicotinamide ribonucleotide <=> NH3 + Nicotinate ribonucleotide in the cytosol. Nicotinamide-D-ribonucleotide amidohydrolase (EC 3.5.1.42), encoded by BCCKNC_13840.
- ATP + Nicotinate ribonucleotide <=> PPi + Deamido-NAD in the cytosol. ATP:nicotinamide-nucleotide adenylyltransferase (EC 2.7.7.1, 2.7.7.18), encoded by BCCKNC_06895.
- H2O + ATP + L-Glutamine + Deamido-NAD => NAD + PPi + AMP + L-Glutamate + 2 H+ in the cytosol. Deamido-NAD+:L-glutamine amido-ligase (AMP-forming) (EC 6.3.5.1), encoded by BCCKNC_12305.
- ATP + NH3 + Deamido-NAD => NAD + PPi + AMP + 2 H+ in the cytosol. deamido-NAD+:ammonia ligase (AMP-forming) (EC 6.3.1.5, 6.3.5.1), encoded by BCCKNC_12305.
- ATP + Nicotinamide ribonucleotide => NAD + PPi in the cytosol. ATP:nicotinamide-nucleotide adenylyltransferase (EC 2.7.7.1, 2.7.7.18), encoded by BCCKNC_06895.
- ATP + NAD <=> NADP + ADP + H+ in the cytosol. ATP:NAD+ 2'-phosphotransferase (EC 2.7.1.23), encoded by BCCKNC_07940.
- O2 + L-Aspartate => H2O2 + H+ + Iminoaspartate in the cytosol. L-aspartate:oxygen oxidoreductase (EC 1.4.3.16), encoded by BCCKNC_04700.
- Glycerone-phosphate + Iminoaspartate => 2 H2O + Phosphate + Quinolinate in the cytosol. glycerone phosphate:iminosuccinate alkyltransferase (cyclizing) (EC 2.5.1.72), encoded by BCCKNC_04665.